Others in Edwardsiella tarda NBRC 105688
Subsystem of AGORA2 Edwardsiella tarda NBRC 105688, a genome-scale metabolic model of Edwardsiella tarda NBRC 105688, version 2.01. It holds 4 reactions and 6 genes.

1. Carnityl-CoA dehydratse (CRNCDH), EC 4.2.1.149
   L-Carnitinyl-CoA <-> crotonobetainyl-CoA + H2O  (cytosol)
   Genes: caiD [WP_005295256.1] or ET1_RS08395

2. NADPH protein-disulfide oxidoreductase (PRODTHLOX)
   NADP+ + Protein dithiol <-> H+ + NADPH + Protein disulfide  (cytosol)
   Genes: ET1_RS11045

3. triphosphoribosyl-dephospho-CoA synthase (TPRDPCOAS)
   ATP + Dephospho-CoA + H+ <-> Adenine + 2-(5-triphosphoribosyl)-3-dephospho-CoA  (cytosol)
   Genes: ET1_RS12900 or upp [WP_005296572.1]

4. Peptide-methionine thioredoxin-disulfide S-oxidoreductase (TRDOXOX)
   H2O + Peptide-L-methionine + Oxidized thioredoxin <-> Peptide-L-methionine (R)-S-oxide + Reduced thioredoxin  (cytosol)
   Genes: ET1_RS01500

Genes: caiD, ET1_RS08395, ET1_RS11045, ET1_RS12900, upp, ET1_RS01500